One subsystem of Clostridium bifermentans ATCC 19299 (qBioTurin/EpiCell_CDifficile), a genome-scale metabolic model of Paraclostridium bifermentans ATCC 19299: 15 reactions and 3 genes.

1. Chorismate pyruvate lyase, EC 4.1.3.40
   chorismate -> 4-hydroxybenzoate + pyruvate  (cytosol)
   Genes: unknown gene

2. Hydroxybenzoate octaprenyltransferase, EC 2.5.1.39
   4-hydroxybenzoate + all-trans-Octaprenyl diphosphate -> 3-Octaprenyl-4-hydroxybenzoate + Diphosphate  (cytosol)
   Genes: unknown gene

3. Octaprenyl-hydroxybenzoate decarboxylase, EC 4.1.1.98
   3-Octaprenyl-4-hydroxybenzoate + H+ -> 2-Octaprenylphenol + CO2  (cytosol)
   Genes: g.208271.CDS.3416

4. R04987
   2-Octaprenylphenol + H+ + NADPH + O2 -> 2-Octaprenyl-6-hydroxyphenol + H2O + NADP+  (cytosol)
   Genes: g.208271.CDS.78

5. 2-octaprenyl-6-hydroxyphenol methylase, EC 2.1.1.222
   2-Octaprenyl-6-hydroxyphenol + S-Adenosyl-L-methionine -> 2-Octaprenyl-6-methoxyphenol + S-Adenosyl-L-homocysteine + H+  (cytosol)
   Genes: unknown gene

6. 2-octaprenyl-6-methoxyphenol hydroxylase (anaerobic)
   2-Octaprenyl-6-methoxyphenol + 2 ATP + 3 H2O + NAD+ -> 2-Octaprenyl-6-methoxy-1,4-benzoquinol + 2 ADP + 3 H+ + NADH + 2 phosphate  (cytosol)

7. 2-Octaprenyl-6-methoxy-benzoquinol methylase, EC 2.1.1.201
   2-Octaprenyl-6-methoxy-1,4-benzoquinol + S-Adenosyl-L-methionine -> 2-Octaprenyl-3-methyl-6-methoxy- 1,4-benzoquinol + S-Adenosyl-L-homocysteine + H+  (cytosol)

8. 2-Octaprenyl-3-methyl-6-methoxy-1,4-benzoquinol hydroxylase (anaerobic)
   2-Octaprenyl-3-methyl-6-methoxy- 1,4-benzoquinol + 2 ATP + 3 H2O + NAD+ -> 2-Octaprenyl-3-methyl-5-hydroxy-6-methoxy-1,4-benzoquinol + 2 ADP + 3 H+ + NADH + 2 phosphate  (cytosol)

9. 3-Dimethylubiquinonol 3-methyltransferase, EC 2.1.1.64
   2-Octaprenyl-3-methyl-5-hydroxy-6-methoxy-1,4-benzoquinol + S-Adenosyl-L-methionine -> S-Adenosyl-L-homocysteine + H+ + Ubiquinol-8  (cytosol)

10. S-adenosylmethione:2-demthylmenaquinone methyltransferase (menaquinone 7), reversed
   S-Adenosyl-L-homocysteine + H+ + Menaquinone 7 -> 2-Demethylmenaquinone 7 + S-Adenosyl-L-methionine  (cytosol)
   Genes: unknown gene

11. 1,4-dihydroxy-2-naphthoate polyprenyltransferase
   2-Demethylmenaquinone 7 + CO2 + NADH + Diphosphate -> 1,4-Dihydroxy-2-naphthoate + all-trans-Heptaprenyl diphosphate + NAD+  (cytosol)
   Genes: unknown gene

12. 1,4-dihydroxy-2-naphthoate octaprenyltransferase, EC 2.5.1.74
   1,4-Dihydroxy-2-naphthoate + H+ + all-trans-Octaprenyl diphosphate -> 2-Demethylmenaquinol 8 + CO2 + Diphosphate  (cytosol)
   Genes: unknown gene

13. S-adenosylmethione:2-demthylmenaquinone methyltransferase (menaquinone 8)
   2-Demethylmenaquinone 8 + S-Adenosyl-L-methionine <-> S-Adenosyl-L-homocysteine + H+ + Menaquinone 8  (cytosol)
   Genes: g.208271.CDS.900

14. 2-heptaprenyl-1,4-naphthoquinone methyltransferase (EC 2.1.1.163)
   S-Adenosyl-L-methionine + Demethylphylloquinone <-> S-Adenosyl-L-homocysteine + H+ + phylloquinone  (cytosol)
   Genes: g.208271.CDS.900

15. 2-Octaprenylphenol hydroxylase (anaerobic)
   2-Octaprenylphenol + 2 ATP + 3 H2O + NAD+ -> 2-Octaprenyl-6-hydroxyphenol + 2 ADP + 3 H+ + NADH + 2 phosphate  (cytosol)

Genes: g.208271.CDS.900, g.208271.CDS.78, g.208271.CDS.3416

Subsystem: Ubiquinone and other terpenoid-quinone biosynthesis